Arginine and proline metabolism in an organism or community that the file does not name
Subsystem of tarmodelspmobe2 (hongzhonglu/AlphaGEM), a genome-scale metabolic model of an organism or community that the file does not name. It holds 30 reactions and 30 genes.

1. adenosylmethionine decarboxylase, EC 4.1.1.50
   H+ + S-adenosyl-L-methionine => CO2 + S-adenosylmethioninamine  (cytosol)
   Genes: Q9P7E3
   Evidence: PMID 3087344

2. spermidine synthase, EC 2.5.1.16
   putrescine + S-adenosylmethioninamine => 5'-S-methyl-5'-thioadenosine + H+ + spermidine  (cytosol)
   Genes: Q09741

3. deoxyhypusine synthase, cytosolic/mitochondrial, EC 2.5.1.46
   H2O [cytosol] + spermidine [cytosol] + ubiquinone-6 [mitochondrion] => 4-aminobutanal [cytosol] + trimethylenediamine [cytosol] + ubiquinol-6 [mitochondrion]
   Genes: O94337

4. 4-Aminobutyraldehyde:NAD+ oxidoreductase, EC 1.2.1.3
   4-aminobutanal + H2O + NADP(+) <=> gamma-aminobutyrate + 2 H+ + NADPH  (cytosol)
   Genes: Q9P7K9
   Note: added after new annotation (PR #142)

5. 4-aminobutanal:NAD+ 1-oxidoreductase; 4-aminobutyraldehyde:NAD+ oxidoreductase, EC 1.2.1.3
   4-aminobutanal + H2O + NAD => gamma-aminobutyrate + 2 H+ + NADH  (cytosol)
   Genes: Q9P7K9
   Note: added after new annotation (PR #142)

6. spermine synthase, EC 2.5.1.22
   S-adenosylmethioninamine + spermidine => 5'-S-methyl-5'-thioadenosine + H+ + spermine  (cytosol)
   Genes: Q09741

7. poylamine oxidase, EC 1.5.3.17
   H2O + oxygen + spermine => 3-aminopropanal + hydrogen peroxide + spermidine  (cytosol)
   Genes: Q9UTM9
   Evidence: PMID 12670477

8. spermidine acetyltransferase
   acetyl-CoA + spermidine => CoA + H+ + N(1)-acetylspermidine  (cytosol)

9. polyamine oxidase, EC 1.5.3.17
   H2O + N(1)-acetylspermidine + oxygen => 3-aminopropanal + hydrogen peroxide + N-acetylputrescine  (cytosol)
   Genes: Q9UTM9
   Evidence: PMID 12670477

10. diamine transaminase
   acetyl-CoA + spermine => CoA + H+ + N(1)-acetylspermine  (cytosol)
   Genes: O94340 or Q10081 or Q09927 or Q10436 or O14195 or Q9USR6 or O94498 or Q9UT25

11. poylamine oxidase, EC 1.5.3.17
   H2O + N(1)-acetylspermine + oxygen => 3-aminopropanal + hydrogen peroxide + N(1)-acetylspermidine  (cytosol)
   Genes: Q9UTM9
   Evidence: PMID 12670477

12. amidase, EC 6.3.5.7
   4-guanidinobutanamide + H2O => 4-guanidinobutanoic acid + ammonium  (cytosol)
   Genes: O94509 or Q8TFF9 or O59805

13. Aminobutyraldehyde dehydrogenase, EC 1.2.1.5
   4-aminobutanal + H2O + NAD => gamma-aminobutyrate + 2 H+ + NADH  (mitochondrion)
   Genes: O59808

14. L-1-pyrroline-3-hydroxy-5-carboxylate dehydrogenase, EC 1.2.1.88
   1-pyrroline-3-hydroxy-5-carboxylic acid + 2 H2O + NAD <=> erythro-4-hydroxy-L-glutamic acid + H+ + NADH  (mitochondrion)
   Genes: O59808 or O74766

15. L-4-hydroxyglutamate semialdehyde dehydrogenase, EC 1.2.1.88
   H2O + L-4-hydroxyglutamic semialdehyde + NAD <=> erythro-4-hydroxy-L-glutamic acid + 2 H+ + NADH  (mitochondrion)
   Genes: O59808 or O74766

16. L-erythro-4-hydroxyglutamate:2-oxoglutarate aminotransferase, EC 2.6.1.1
   2-oxoglutarate + erythro-4-hydroxy-L-glutamic acid => 4-hydroxy-2-oxoglutarate + L-glutamate  (mitochondrion)
   Genes: O94431 or O94320

17. L-erythro-4-hydroxyglutamate:2-oxoglutarate aminotransferase, EC 2.6.1.1
   2-oxoglutarate + erythro-4-hydroxy-L-glutamic acid => 4-hydroxy-2-oxoglutarate + L-glutamate  (cytosol)
   Genes: O74542 or O42652 or O94431 or O94320

18. glutamate 5-kinase, EC 2.7.2.11
   ATP + L-glutamate => ADP + L-gamma-glutamyl phosphate  (cytosol)
   Genes: O13810

19. glutamate-5-semialdehyde dehydrogenase, EC 1.2.1.41
   H+ + L-gamma-glutamyl phosphate + NADPH => L-glutamic 5-semialdehyde + NADP(+) + phosphate  (cytosol)
   Genes: Q9UT44

20. L-glutamate 5-semialdehyde dehydratase
   L-glutamic 5-semialdehyde <=> 1-pyrroline-5-carboxylate + H+ + H2O  (cytosol)

21. pyrroline-5-carboxylate reductase, EC 1.5.1.2
   1-pyrroline-5-carboxylate + 2 H+ + NADPH => L-proline + NADP(+)  (cytosol)
   Genes: Q9P7Y7

22. L-erythro-4-hydroxyglutamate:2-oxoglutarate aminotransferase, EC 2.6.1.1
   2-oxoglutarate + erythro-4-hydroxy-L-glutamic acid => 4-hydroxy-2-oxoglutarate + L-glutamate  (compartment p)
   Genes: O74542 or O42652 or O94431 or O94320

23. L-hydroxyproline reductase (NADP), EC 1.5.1.2
   1-pyrroline-3-hydroxy-5-carboxylic acid + 2 H+ + NADPH => NADP(+) + trans-4-hydroxy-L-proline  (cytosol)
   Genes: Q9P7Y7

24. ornithine decarboxylase, EC 4.1.1.17
   H+ + ornithine => CO2 + putrescine  (cytosol)
   Genes: Q9UQW9

25. ornithine transaminase, EC 2.6.1.13
   2-oxoglutarate + ornithine => L-glutamate + L-glutamic 5-semialdehyde  (cytosol)
   Genes: Q9P7L5 or Q9US34 or O94431 or O94562

26. proline oxidase (NAD), EC 1.5.5.2
   FAD + L-proline => 1-pyrroline-5-carboxylate + FADH2  (mitochondrion)
   Genes: O74524

27. L-1-pyrroline-3-hydroxy-5-carboxylate spontaneous conversion to L-4-hydroxyglutamate semialdehyde
   1-pyrroline-3-hydroxy-5-carboxylic acid + H+ + H2O => L-4-hydroxyglutamic semialdehyde  (mitochondrion)

28. N4-Acetylaminobutanal:NAD+ oxidoreductase, EC 1.2.1.3
   H2O + NAD + N4-Acetylaminobutanal <=> 2 H+ + NADH + 4-Acetamidobutanoate  (cytosol)
   Genes: Q9P7K9
   Note: added after new annotation (PR #142)

29. R07420
   N-phosphocreatine => phosphate + creatinine  (cytosol)
   Note: added after the Biolog update (PR #149); seed:rxn05129;N-phosphocreatine_P Source

30. ATP:L-arginine Nomega-phosphotransferase, EC 2.7.3.3
   ADP + H+ + N(omega)-phospho-L-arginine <=> ATP + L-arginine  (cytosol)
   Note: added after the Biolog update (PR #149); rhea:22940;N(omega)-phospho-L-arginine_P Source